A KEGG organism pathway
Organism: Formosa bonchosmolovskayae (Prokaryotes > Bacteria > Bacteroidota > Formosa)
The steps and any description are KEGG's general ones. This genome's genes are matched to them by orthology.
Only part of this genome's gene assignments is listed here.

Reactions
- D-Fructose 6-phosphate => D-Glucosamine 6-phosphate. L-Glutamine + D-Fructose 6-phosphate <=> L-Glutamate + D-Glucosamine 6-phosphate (R00768, EC 2.6.1.16). Catalysed by glutamine---fructose-6-phosphate transaminase (isomerizing): glmS (ACKC83_05965).
- UDP-N-acetyl-alpha-D-glucosamine => UDP-N-acetyl-3-(1-carboxyvinyl)-D-glucosamine. Phosphoenolpyruvate + UDP-N-acetyl-alpha-D-glucosamine <=> UDP-N-acetyl-3-(1-carboxyvinyl)-D-glucosamine + Orthophosphate (R00660, EC 2.5.1.7). Catalysed by UDP-N-acetylglucosamine 1-carboxyvinyltransferase: murA (ACKC83_12045).
- GDP-mannose => GDP-4-dehydro-6-deoxy-D-mannose. GDP-mannose <=> GDP-4-dehydro-6-deoxy-D-mannose + H2O (R00888, EC 4.2.1.47). Catalysed by GDPmannose 4,6-dehydratase: gmd (ACKC83_07790).
- UDP-glucose <=> UDP-alpha-D-galactose (R00291, EC 5.1.3.2). Catalysed by UDP-glucose 4-epimerase: galE (ACKC83_03160).

Name of this pathway: Biosynthesis of nucleotide sugars - Formosa bonchosmolovskayae
KEGG pathway fbh01250
Class: Pathway map
